KBase model GCF_000178955.2: Citrate cycle (TCA cycle)
Organism: Granulicella mallensis MP5ACTX8
11 reactions and 9 genes.
The model file names no subsystems; reactions are grouped by the subsystem or pathway that their identifiers have in BiGG, VMH, KEGG or MetaCyc, so a group may be only a fragment of its pathway.

1. (S)-malate:NAD+ oxidoreductase, EC 1.1.1.299, 1.1.1.37
   NAD + L-Malate <-> NADH + Oxaloacetate + H+  (cytosol)
   Genes: ACIX8_RS06375

2. acetyl-CoA:oxaloacetate C-acetyltransferase (thioester-hydrolysing), EC 2.3.3.1, 2.3.3.16, 2.3.3.3
   H2O + Acetyl-CoA + Oxaloacetate -> CoA + H+ + Citrate  (cytosol)
   Genes: ACIX8_RS13690

3. citrate hydro-lyase (cis-aconitate-forming), EC 4.2.1.3, 4.2.1.4
   Citrate <-> H2O + cis-Aconitate  (cytosol)
   Genes: ACIX8_RS22060

4. isocitrate hydro-lyase (cis-aconitate-forming), EC 4.2.1.3
   Isocitrate <-> H2O + cis-Aconitate  (cytosol)
   Genes: ACIX8_RS22060

5. Succinate:CoA ligase (ADP-forming), EC 6.2.1.5
   ATP + CoA + Succinate <-> ADP + Phosphate + Succinyl-CoA  (cytosol)
   Genes: ACIX8_RS03105 and ACIX8_RS03100

6. Isocitrate:NAD+ oxidoreductase (decarboxylating), EC 1.1.1.286, 1.1.1.41
   NAD + Isocitrate -> NADH + CO2 + 2-Oxoglutarate  (cytosol)
   Genes: ACIX8_RS18220

7. 2-Oxoglutarate:Thiamin diphosphate 2-oxidoreductase(decarboxylating, EC 1.2.4.2
   2-Oxoglutarate + TPP + H+ -> CO2 + 3-Carboxy-1-hydroxypropyl-ThPP  (cytosol)
   Genes: ACIX8_RS05235

8. 3-Carboxy-1-hydroxypropyl-ThPP:lipoamde, EC 1.2.4.2
   Lipoamide + 3-Carboxy-1-hydroxypropyl-ThPP <-> TPP + S-Succinyldihydrolipoamide  (cytosol)
   Genes: ACIX8_RS05235

9. (S)-malate hydro-lyase (fumarate-forming), EC 4.2.1.2
   L-Malate <-> H2O + Fumarate  (cytosol)
   Genes: ACIX8_RS04115

10. Isocitrate:NADP+ oxidoreductase (decarboxylating), EC 1.1.1.42
   NADP + Isocitrate <-> NADPH + H+ + Oxalosuccinate  (cytosol)
   Genes: ACIX8_RS06365

11. oxalosuccinate carboxy-lyase (2-oxoglutarate-forming), EC 1.1.1.42, 4.1.1.-
   H+ + Oxalosuccinate -> CO2 + 2-Oxoglutarate  (cytosol)
   Genes: ACIX8_RS06365